One subsystem of R_gnavus (DriesClose/Validation-PaRMMoSaHN), a genome-scale metabolic model of an organism or community that the file does not name: 21 reactions and 2 genes.

- H+ + L-Tyrosine -> CO2 + Tyramine in the cytosol. L-tyrosine carboxy-lyase (tyramine-forming) (EC 4.1.1.28, 4.1.1.25), encoded by BPNJPA_01635. KEGG R00736; MetaNetX MNXR104990.
- H2O + O2 + Tyramine -> H2O2 + NH3 + 4-Hydroxyphenylacetaldehyde in the cytosol. Tyramine:oxygen oxidoreductase(deaminating)(flavin-containing) (EC 1.4.3.4, 1.4.3.9), encoded by BPNJPA_01110. KEGG R02382; MetaNetX MNXR104996.
- H2O + NAD + 4-Hydroxyphenylacetaldehyde <-> 2 H+ + NADH + 4-Hydroxyphenylacetate in the cytosol. 4-Hydroxyphenylacetaldehyde:NAD+ oxidoreductase (EC 1.2.1.29), no gene assigned. MetaNetX MNXR95004.
- H+ + L-Dopa -> CO2 + Dopamine in the cytosol. 3,4-Dihydroxy-L-phenylalanine carboxy-lyase (EC 4.1.1.28, 4.1.1.25), encoded by BPNJPA_01635. KEGG R02080; MetaNetX MNXR107302.
- H2O + O2 + Dopamine -> H2O2 + NH3 + Protocatechuatealdehyde in the cytosol. 4-(2-Aminoethyl)-1,2-benzenediol:oxygen oxidoreductase(deaminating)(flavin-containing) (EC 1.4.3.4, 1.4.3.9), encoded by BPNJPA_01110. KEGG R04300; MetaNetX MNXR94989.
- H2O + O2 + Tryptamine -> H2O2 + NH3 + Indoleacetaldehyde in the cytosol. Tryptamine:oxygen oxidoreductase(deaminating)(flavin-containing) (EC 1.4.3.4, 1.4.3.9), encoded by BPNJPA_01110. KEGG R02173; MetaNetX MNXR104952.
- H2O + O2 + Aminoacetone -> H2O2 + NH3 + 2-Oxopropanal in the cytosol. Aminoacetone:oxygen oxidoreductase(deaminating)(flavin-containing) (EC 1.4.3.4, 1.4.3.9), encoded by BPNJPA_01110. KEGG R02529; MetaNetX MNXR95149.
- H2O + O2 + Arterenol -> H2O2 + NH3 + 3,4-Dihydroxymandelaldehyde in the cytosol. 4-[(1R)-2-Amino-1-hydroxyethyl]-1,2-benzenediol:oxygen oxidoreductase(deaminating)(flavin-containing) (EC 1.4.3.4, 1.4.3.9), encoded by BPNJPA_01110. KEGG R02532; MetaNetX MNXR94988.
- H2O + O2 + Phenethylamine -> H2O2 + NH3 + alpha-Tolualdehyde in the cytosol. Phenethylamine:oxygen oxidoreductase (deaminating) (EC 1.4.3.4, 1.4.3.9), encoded by BPNJPA_01110. KEGG R02613; MetaNetX MNXR102461.
- H2O + O2 + Serotonin -> H2O2 + NH3 + 5-Hydroxyindoleacetaldehyde in the cytosol. 5-Hydroxytryptamine:oxygen oxidoreductase(deaminating)(flavin-containing) (EC 1.4.3.4, 1.4.3.9), encoded by BPNJPA_01110. KEGG R02908; MetaNetX MNXR95082.
- H2O + O2 + L-Adrenaline -> H2O2 + Methanamine + 3,4-Dihydroxymandelaldehyde in the cytosol. 4-[(1R)-1-Hydroxy-2-(methylamino)ethyl]-1,2-benzenediol:oxygen oxidoreductase(deaminating)(flavin-containing) (EC 1.4.3.4, 1.4.3.9), encoded by BPNJPA_01110. KEGG R02919; MetaNetX MNXR107825.
- H2O + O2 + N-Acetylputrescine -> H2O2 + NH3 + N4-Acetylaminobutanal in the cytosol. N-Acetylputrescine:oxygen oxidoreductase(deaminating)(flavin-containing) (EC 1.4.3.4, 1.4.3.9), encoded by BPNJPA_01110. KEGG R04025; MetaNetX MNXR95900.
- H2O + O2 + 3-Methylhistamine -> H2O2 + NH3 + Methylimidazoleacetaldehyde in the cytosol. N-Methylhistamine:oxygen oxidoreductase (deaminating) (copper-containing) (EC 1.4.3.4, 1.4.3.9), encoded by BPNJPA_01110. KEGG R04674; MetaNetX MNXR109037.
- H2O + O2 + 3-Methoxytyramine -> H2O2 + NH3 + 3-Methoxy-4-hydroxyphenylacetaldehyde in the cytosol. 3-Methoxytyramine:oxygen oxidoreductase (deaminating) (copper-containing) (EC 1.4.3.4, 1.4.3.9), encoded by BPNJPA_01110. KEGG R04890; MetaNetX MNXR94931.
- H2O + O2 + L-Normetanephrine -> H2O2 + NH3 + 3-Methoxy-4-hydroxyphenylglycolaldehyde in the cytosol. L-Normetanephrine:oxygen oxidoreductase (deaminating) (copper-containing) (EC 1.4.3.4, 1.4.3.9), encoded by BPNJPA_01110. KEGG R04893; MetaNetX MNXR109198.
- H2O + O2 + L-Metanephrine -> H2O2 + Methanamine + 3-Methoxy-4-hydroxyphenylglycolaldehyde in the cytosol. L-Metanephrine:oxygen oxidoreductase (deaminating) (flavin-containing) (EC 1.4.3.4, 1.4.3.9), encoded by BPNJPA_01110. KEGG R04894; MetaNetX MNXR109199.
- O2 + 3-Hydroxykynurenamine -> H2O2 + NH3 + Quinoline-4,8-diol in the cytosol. 3-Hydroxykynurenamine:oxygen oxidoreductase(deaminating)(flavin-containing) (EC 1.4.3.4, 1.4.3.9), encoded by BPNJPA_01110. KEGG R04907; MetaNetX MNXR94907.
- O2 + 5-Hydroxykynurenamine -> H2O2 + NH3 + Quinoline-4,6-diol in the cytosol. 5-Hydroxykynurenamine:oxygen oxidoreductase(deaminating)(flavin-containing) (EC 1.4.3.4, 1.4.3.9), encoded by BPNJPA_01110.
- H2O + O2 + Didemethylcitalopram -> H2O2 + NH3 + Citalopram aldehyde in the cytosol. didemethylcitalopram:oxygen oxidoreductase(deaminating)(flavin-containing) (EC 1.4.3.4, 1.4.3.9), encoded by BPNJPA_01110. KEGG R08348; MetaNetX MNXR97217.
- H2O + O2 + Citalopram -> H2O2 + Citalopram aldehyde + (CH3)2NH in the cytosol. Citalopram:oxygen oxidoreductase(deaminating)(flavin-containing) (EC 1.4.3.4, 1.4.3.9), encoded by BPNJPA_01110. KEGG R08346; MetaNetX MNXR111897.
- H2O + O2 + Demethylcitalopram -> H2O2 + Methanamine + Citalopram aldehyde in the cytosol. Demethylcitalopram:oxygen oxidoreductase(deaminating)(flavin-containing) (EC 1.4.3.4, 1.4.3.9), encoded by BPNJPA_01110. KEGG R08347; MetaNetX MNXR111898.

Subsystem: TYR-DEG-4HPAC